382_genome (pavan-kumar-s/community_modelling): threo-tetrahydrobiopterin biosynthesis
Organism: an organism or community that the file does not name
5 reactions and 1 gene.

reaction | equation | compartment | EC | gene rule | PMID
rxn00299_c0: GTP 7,8-8,9-dihydrolase | H2O + GTP -> 2 H+ + Formate + 7,8-Dihydroneopterin 3'-triphosphate | cytosol | 3.5.4.16 | NODE_1_778386_777727 | -
rxn03419_c0: formamidopyrimidine nucleoside triphosphate amidohydrolase | H2O + Formamidopyrimidine nucleoside triphosphate <-> H+ + Formate + 2,5-Diaminopyrimidine nucleoside triphosphate | cytosol | 3.5.4.16 | NODE_1_778386_777727 | -
rxn03421_c0: 2,5-Diaminopyrimidine nucleoside triphosphate mutase | 2,5-Diaminopyrimidine nucleoside triphosphate <-> 2,5-Diamino-6-(5'-triphosphoryl-3',4'-trihydroxy-2'-oxopentyl)- amino-4-oxopyrimidine | cytosol | 3.5.4.16 | NODE_1_778386_777727 | -
rxn03174_c0: 2-Amino-4-hydroxy-6-(erythro-1,2,3-trihydroxypropyl) dihydropteridine triphosphate hydrolase | 2,5-Diamino-6-(5'-triphosphoryl-3',4'-trihydroxy-2'-oxopentyl)- amino-4-oxopyrimidine -> H2O + 7,8-Dihydroneopterin 3'-triphosphate | cytosol | 3.5.4.16 | NODE_1_778386_777727 | -
rxn00302_c0: GTP 8,9-hydrolase | H2O + GTP -> H+ + Formamidopyrimidine nucleoside triphosphate | cytosol | 3.5.4.16 | NODE_1_778386_777727 | -